One subsystem of AGORA2 Vibrio fluvialis I21563, a genome-scale metabolic model of Vibrio fluvialis I21563, version 2.01: 5 reactions and 6 genes.

- 3-hydroxypropanoyl-CoA(4-) + H2O → 3-hydroxypropionate + CoA + H+ in the cytosol. 3-Hydroxyisobutyryl-Coenzyme A Hydrolase (EC 3.1.2.4), encoded by g.210315.CDS.2642. MetaNetX MNXR160.
- 4-Aminobutanal + H2O + NAD+ → 4-Aminobutanoate + 2 H+ + NADH in the cytosol. Aminobutyraldehyde Dehydrogenase (EC 1.2.1.-, 1.2.1.19, 1.2.1.3), encoded by ((g.210315.CDS.3708 or g.210315.CDS.3827)) or ((g.210315.CDS.3234 or g.210315.CDS.1703)). Rhea 19108; KEGG R02549; MetaNetX MNXR95191.
- 4-Aminobutanal + H2O + NADP+ ⇌ 4-Aminobutanoate + 2 H+ + NADPH in the cytosol. 4-Aminobutyraldehyde:nad[c]+ oxidoreductase (EC 1.2.1.3), encoded by g.210315.CDS.3827 or g.210315.CDS.3708. MetaNetX MNXR14923.
- L-aspartate + H+ → beta-alanine + CO2 in the cytosol. Aspartate 1-Decarboxylase (EC 4.1.1.11, 4.1.1.15), encoded by g.210315.CDS.3063. Rhea 19500; KEGG R00489; MetaNetX MNXR96077.
- beta-Aminopropion aldehyde + H2O + NAD+ → beta-alanine + 2 H+ + NADH in the cytosol. Beta-Aminopropion Aldehyde:NAD+ Oxidoreductase, encoded by g.210315.CDS.3708 or g.210315.CDS.3827. MetaNetX MNXR95891.

Genes: g.210315.CDS.2642, g.210315.CDS.3708, g.210315.CDS.3827, g.210315.CDS.3234, g.210315.CDS.1703, g.210315.CDS.3063

Subsystem: Beta-alanine metabolism